Phenylpropanoid biosynthesis in an organism or community that the file does not name (part 6 of 19)
Subsystem of irreversible_cochliobolus_maize_leaf_community (niazchebuet/mazie_CH), a genome-scale metabolic model of an organism or community that the file does not name. It holds 142 reactions and 109 genes.
The model file names no subsystems; reactions are grouped by the subsystem or pathway that their identifiers have in BiGG, VMH, KEGG or MetaCyc, so a group may be only a fragment of its pathway.

- Coniferyl Alcohol → Guaiacyl Lignin in the compartment x. Donor hydrogen-peroxide oxidoreductase, encoded by GRMZM2G085967 or GRMZM2G471357 or GRMZM2G085967 or GRMZM2G025441 or GRMZM2G085967 or GRMZM2G442008 or GRMZM2G085967 or GRMZM2G010640 or GRMZM2G085967 or GRMZM2G063435 or GRMZM2G085967 or GRMZM2G089982 or GRMZM2G085967 or GRMZM2G095404 or GRMZM2G085967 or GRMZM2G103342 or GRMZM2G085967 or GRMZM2G136042 or GRMZM2G085967 or GRMZM2G115209 or GRMZM2G085967 or AC205413.4_FG001 or GRMZM2G085967 or AC230013.2_FG002 or GRMZM2G085967 or GRMZM2G023840 or GRMZM2G085967 or GRMZM2G116846 or GRMZM2G085967 or GRMZM2G061230 or GRMZM2G085967 or GRMZM2G103169 or GRMZM2G085967 or GRMZM2G410175 or GRMZM2G085967 or GRMZM2G341934 or GRMZM2G085967 or GRMZM2G150134 or GRMZM2G085967 or GRMZM2G439422 or GRMZM2G085967 or GRMZM2G047456 or GRMZM2G085967 or GRMZM2G116823 or GRMZM2G085967 or GRMZM2G033985 or GRMZM2G085967 or GRMZM2G176085 or GRMZM2G085967 or GRMZM2G177792 or GRMZM2G085967 or GRMZM2G313184 or GRMZM2G085967 or AC197758.3_FG004 or GRMZM2G085967 or AC211164.5_FG004 or GRMZM2G085967 or GRMZM2G085198 or GRMZM2G085967 or GRMZM2G130904 or GRMZM2G085967 or GRMZM2G160327 or GRMZM2G085967 or GRMZM2G448051 or GRMZM2G085967 or GRMZM2G104109 or GRMZM2G471357 or GRMZM2G025441 or GRMZM2G471357 or GRMZM2G442008 or GRMZM2G471357 or GRMZM2G010640 or GRMZM2G471357 or GRMZM2G063435 or GRMZM2G471357 or GRMZM2G089982 or GRMZM2G471357 or GRMZM2G095404 or GRMZM2G471357 or GRMZM2G103342 or GRMZM2G471357 or GRMZM2G136042 or GRMZM2G471357 or GRMZM2G115209 or GRMZM2G471357 or AC205413.4_FG001 or GRMZM2G471357 or AC230013.2_FG002 or GRMZM2G471357 or GRMZM2G023840 or GRMZM2G471357 or GRMZM2G116846 or GRMZM2G471357 or GRMZM2G061230 or GRMZM2G471357 or GRMZM2G103169 or GRMZM2G471357 or GRMZM2G410175 or GRMZM2G471357 or GRMZM2G341934 or GRMZM2G471357 or GRMZM2G150134 or GRMZM2G471357 or GRMZM2G439422 or GRMZM2G471357 or GRMZM2G047456 or GRMZM2G471357 or GRMZM2G116823 or GRMZM2G471357 or GRMZM2G033985 or GRMZM2G471357 or GRMZM2G176085 or GRMZM2G471357 or GRMZM2G177792 or GRMZM2G471357 or GRMZM2G313184 or GRMZM2G471357 or AC197758.3_FG004 or GRMZM2G471357 or AC211164.5_FG004 or GRMZM2G471357 or GRMZM2G085198 or GRMZM2G471357 or GRMZM2G130904 or GRMZM2G471357 or GRMZM2G160327 or GRMZM2G471357 or GRMZM2G448051 or GRMZM2G471357 or GRMZM2G104109 or GRMZM2G025441 or GRMZM2G442008 or GRMZM2G025441 or GRMZM2G010640 or GRMZM2G025441 or GRMZM2G063435 or GRMZM2G025441 or GRMZM2G089982 or GRMZM2G025441 or GRMZM2G095404 or GRMZM2G025441 or GRMZM2G103342 or GRMZM2G025441 or GRMZM2G136042 or GRMZM2G025441 or GRMZM2G115209 or GRMZM2G025441 or AC205413.4_FG001 or GRMZM2G025441 or AC230013.2_FG002 or GRMZM2G025441 or GRMZM2G023840 or GRMZM2G025441 or GRMZM2G116846 or GRMZM2G025441 or GRMZM2G061230 or GRMZM2G025441 or GRMZM2G103169 or GRMZM2G025441 or GRMZM2G410175 or GRMZM2G025441 or GRMZM2G341934 or GRMZM2G025441 or GRMZM2G150134 or GRMZM2G025441 or GRMZM2G439422 or GRMZM2G025441 or GRMZM2G047456 or GRMZM2G025441 or GRMZM2G116823 or GRMZM2G025441 or GRMZM2G033985 or GRMZM2G025441 or GRMZM2G176085 or GRMZM2G025441 or GRMZM2G177792 or GRMZM2G025441 or GRMZM2G313184 or GRMZM2G025441 or AC197758.3_FG004 or GRMZM2G025441 or AC211164.5_FG004 or GRMZM2G025441 or GRMZM2G085198 or GRMZM2G025441 or GRMZM2G130904 or GRMZM2G025441 or GRMZM2G160327 or GRMZM2G025441 or GRMZM2G448051 or GRMZM2G025441 or GRMZM2G104109 or GRMZM2G442008 or GRMZM2G010640 or GRMZM2G442008 or GRMZM2G063435 or GRMZM2G442008 or GRMZM2G089982 or GRMZM2G442008 or GRMZM2G095404 or GRMZM2G442008 or GRMZM2G103342 or GRMZM2G442008 or GRMZM2G136042 or GRMZM2G442008 or GRMZM2G115209 or GRMZM2G442008 or AC205413.4_FG001 or GRMZM2G442008 or AC230013.2_FG002 or GRMZM2G442008 or GRMZM2G023840 or GRMZM2G442008 or GRMZM2G116846 or GRMZM2G442008 or GRMZM2G061230 or GRMZM2G442008 or GRMZM2G103169 or GRMZM2G442008 or GRMZM2G410175 or GRMZM2G442008 or GRMZM2G341934 or GRMZM2G442008 or GRMZM2G150134 or GRMZM2G442008 or GRMZM2G439422 or GRMZM2G442008 or GRMZM2G047456 or GRMZM2G442008 or GRMZM2G116823 or GRMZM2G442008 or GRMZM2G033985 or GRMZM2G442008 or GRMZM2G176085 or GRMZM2G442008 or GRMZM2G177792 or GRMZM2G442008 or GRMZM2G313184 or GRMZM2G442008 or AC197758.3_FG004 or GRMZM2G442008 or AC211164.5_FG004 or GRMZM2G442008 or GRMZM2G085198 or GRMZM2G442008 or GRMZM2G130904 or GRMZM2G442008 or GRMZM2G160327 or GRMZM2G442008 or GRMZM2G448051 or GRMZM2G442008 or GRMZM2G104109 or GRMZM2G010640 or GRMZM2G063435 or GRMZM2G010640 or GRMZM2G089982 or GRMZM2G010640 or GRMZM2G095404 or GRMZM2G010640 or GRMZM2G103342 or GRMZM2G010640 or GRMZM2G136042 or GRMZM2G010640 or GRMZM2G115209 or GRMZM2G010640 or AC205413.4_FG001 or GRMZM2G010640 or AC230013.2_FG002 or GRMZM2G010640 or GRMZM2G023840 or GRMZM2G010640 or GRMZM2G116846 or GRMZM2G010640 or GRMZM2G061230 or GRMZM2G010640 or GRMZM2G103169 or GRMZM2G010640 or GRMZM2G410175 or GRMZM2G010640 or GRMZM2G341934 or GRMZM2G010640 or GRMZM2G150134 or GRMZM2G010640 or GRMZM2G439422 or GRMZM2G010640 or GRMZM2G047456 or GRMZM2G010640 or GRMZM2G116823 or GRMZM2G010640 or GRMZM2G033985 or GRMZM2G010640 or GRMZM2G176085 or GRMZM2G010640 or GRMZM2G177792 or GRMZM2G010640 or GRMZM2G313184 or GRMZM2G010640 or AC197758.3_FG004 or GRMZM2G010640 or AC211164.5_FG004 or GRMZM2G010640 or GRMZM2G085198 or GRMZM2G010640 or GRMZM2G130904 or GRMZM2G010640 or GRMZM2G160327 or GRMZM2G010640 or GRMZM2G448051 or GRMZM2G010640 or GRMZM2G104109 or GRMZM2G063435 or GRMZM2G089982 or GRMZM2G063435 or GRMZM2G095404 or GRMZM2G063435 or GRMZM2G103342 or GRMZM2G063435 or GRMZM2G136042 or GRMZM2G063435 or GRMZM2G115209 or GRMZM2G063435 or AC205413.4_FG001 or GRMZM2G063435 or AC230013.2_FG002 or GRMZM2G063435 or GRMZM2G023840 or GRMZM2G063435 or GRMZM2G116846 or GRMZM2G063435 or GRMZM2G061230 or GRMZM2G063435 or GRMZM2G103169 or GRMZM2G063435 or GRMZM2G410175 or GRMZM2G063435 or GRMZM2G341934 or GRMZM2G063435 or GRMZM2G150134 or GRMZM2G063435 or GRMZM2G439422 or GRMZM2G063435 or GRMZM2G047456 or GRMZM2G063435 or GRMZM2G116823 or GRMZM2G063435 or GRMZM2G033985 or GRMZM2G063435 or GRMZM2G176085 or GRMZM2G063435 or GRMZM2G177792 or GRMZM2G063435 or GRMZM2G313184 or GRMZM2G063435 or AC197758.3_FG004 or GRMZM2G063435 or AC211164.5_FG004 or GRMZM2G063435 or GRMZM2G085198 or GRMZM2G063435 or GRMZM2G130904 or GRMZM2G063435 or GRMZM2G160327 or GRMZM2G063435 or GRMZM2G448051 or GRMZM2G063435 or GRMZM2G104109 or GRMZM2G089982 or GRMZM2G095404 or GRMZM2G089982 or GRMZM2G103342 or GRMZM2G089982 or GRMZM2G136042 or GRMZM2G089982 or GRMZM2G115209 or GRMZM2G089982 or AC205413.4_FG001 or GRMZM2G089982 or AC230013.2_FG002 or GRMZM2G089982 or GRMZM2G023840 or GRMZM2G089982 or GRMZM2G116846 or GRMZM2G089982 or GRMZM2G061230 or GRMZM2G089982 or GRMZM2G103169 or GRMZM2G089982 or GRMZM2G410175 or GRMZM2G089982 or GRMZM2G341934 or GRMZM2G089982 or GRMZM2G150134 or GRMZM2G089982 or GRMZM2G439422 or GRMZM2G089982 or GRMZM2G047456 or GRMZM2G089982 or GRMZM2G116823 or GRMZM2G089982 or GRMZM2G033985 or GRMZM2G089982 or GRMZM2G176085 or GRMZM2G089982 or GRMZM2G177792 or GRMZM2G089982 or GRMZM2G313184 or GRMZM2G089982 or AC197758.3_FG004 or GRMZM2G089982 or AC211164.5_FG004 or GRMZM2G089982 or GRMZM2G085198 or GRMZM2G089982 or GRMZM2G130904 or GRMZM2G089982 or GRMZM2G160327 or GRMZM2G089982 or GRMZM2G448051 or GRMZM2G089982 or GRMZM2G104109 or GRMZM2G095404 or GRMZM2G103342 or GRMZM2G095404 or GRMZM2G136042 or GRMZM2G095404 or GRMZM2G115209 or GRMZM2G095404 or AC205413.4_FG001 or GRMZM2G095404 or AC230013.2_FG002 or GRMZM2G095404 or GRMZM2G023840 or GRMZM2G095404 or GRMZM2G116846 or GRMZM2G095404 or GRMZM2G061230 or GRMZM2G095404 or GRMZM2G103169 or GRMZM2G095404 or GRMZM2G410175 or GRMZM2G095404 or GRMZM2G341934 or GRMZM2G095404 or GRMZM2G150134 or GRMZM2G095404 or GRMZM2G439422 or GRMZM2G095404 or GRMZM2G047456 or GRMZM2G095404 or GRMZM2G116823 or GRMZM2G095404 or GRMZM2G033985 or GRMZM2G095404 or GRMZM2G176085 or GRMZM2G095404 or GRMZM2G177792 or GRMZM2G095404 or GRMZM2G313184 or GRMZM2G095404 or AC197758.3_FG004 or GRMZM2G095404 or AC211164.5_FG004 or GRMZM2G095404 or GRMZM2G085198 or GRMZM2G095404 or GRMZM2G130904 or GRMZM2G095404 or GRMZM2G160327 or GRMZM2G095404 or GRMZM2G448051 or GRMZM2G095404 or GRMZM2G104109 or GRMZM2G103342 or GRMZM2G136042 or GRMZM2G103342 or GRMZM2G115209 or GRMZM2G103342 or AC205413.4_FG001 or GRMZM2G103342 or AC230013.2_FG002 or GRMZM2G103342 or GRMZM2G023840 or GRMZM2G103342 or GRMZM2G116846 or GRMZM2G103342 or GRMZM2G061230 or GRMZM2G103342 or GRMZM2G103169 or GRMZM2G103342 or GRMZM2G410175 or GRMZM2G103342 or GRMZM2G341934 or GRMZM2G103342 or GRMZM2G150134 or GRMZM2G103342 or GRMZM2G439422 or GRMZM2G103342 or GRMZM2G047456 or GRMZM2G103342 or GRMZM2G116823 or GRMZM2G103342 or GRMZM2G033985 or GRMZM2G103342 or GRMZM2G176085 or GRMZM2G103342 or GRMZM2G177792 or GRMZM2G103342 or GRMZM2G313184 or GRMZM2G103342 or AC197758.3_FG004 or GRMZM2G103342 or AC211164.5_FG004 or GRMZM2G103342 or GRMZM2G085198 or GRMZM2G103342 or GRMZM2G130904 or GRMZM2G103342 or GRMZM2G160327 or GRMZM2G103342 or GRMZM2G448051 or GRMZM2G103342 or GRMZM2G104109 or GRMZM2G136042 or GRMZM2G115209 or GRMZM2G136042 or AC205413.4_FG001 or GRMZM2G136042 or AC230013.2_FG002 or GRMZM2G136042 or GRMZM2G023840 or GRMZM2G136042 or GRMZM2G116846 or GRMZM2G136042 or GRMZM2G061230 or GRMZM2G136042 or GRMZM2G103169 or GRMZM2G136042 or GRMZM2G410175 or GRMZM2G136042 or GRMZM2G341934 or GRMZM2G136042 or GRMZM2G150134 or GRMZM2G136042 or GRMZM2G439422 or GRMZM2G136042 or GRMZM2G047456 or GRMZM2G136042 or GRMZM2G116823 or GRMZM2G136042 or GRMZM2G033985 or GRMZM2G136042 or GRMZM2G176085 or GRMZM2G136042 or GRMZM2G177792 or GRMZM2G136042 or GRMZM2G313184 or GRMZM2G136042 or AC197758.3_FG004 or GRMZM2G136042 or AC211164.5_FG004 or GRMZM2G136042 or GRMZM2G085198 or GRMZM2G136042 or GRMZM2G130904 or GRMZM2G136042 or GRMZM2G160327 or GRMZM2G136042 or GRMZM2G448051 or GRMZM2G136042 or GRMZM2G104109 or GRMZM2G115209 or AC205413.4_FG001 or GRMZM2G115209 or AC230013.2_FG002 or GRMZM2G115209 or GRMZM2G023840 or GRMZM2G115209 or GRMZM2G116846 or GRMZM2G115209 or GRMZM2G061230 or GRMZM2G115209 or GRMZM2G103169 or GRMZM2G115209 or GRMZM2G410175 or GRMZM2G115209 or GRMZM2G341934 or GRMZM2G115209 or GRMZM2G150134 or GRMZM2G115209 or GRMZM2G439422 or GRMZM2G115209 or GRMZM2G047456 or GRMZM2G115209 or GRMZM2G116823 or GRMZM2G115209 or GRMZM2G033985 or GRMZM2G115209 or GRMZM2G176085 or GRMZM2G115209 or GRMZM2G177792 or GRMZM2G115209 or GRMZM2G313184 or GRMZM2G115209 or AC197758.3_FG004 or GRMZM2G115209 or AC211164.5_FG004 or GRMZM2G115209 or GRMZM2G085198 or GRMZM2G115209 or GRMZM2G130904 or GRMZM2G115209 or GRMZM2G160327 or GRMZM2G115209 or GRMZM2G448051 or GRMZM2G115209 or GRMZM2G104109 or AC205413.4_FG001 or AC230013.2_FG002 or AC205413.4_FG001 or GRMZM2G023840 or AC205413.4_FG001 or GRMZM2G116846 or AC205413.4_FG001 or GRMZM2G061230 or AC205413.4_FG001 or GRMZM2G103169 or AC205413.4_FG001 or GRMZM2G410175 or AC205413.4_FG001 or GRMZM2G341934 or AC205413.4_FG001 or GRMZM2G150134 or AC205413.4_FG001 or GRMZM2G439422 or AC205413.4_FG001 or GRMZM2G047456 or AC205413.4_FG001 or GRMZM2G116823 or AC205413.4_FG001 or GRMZM2G033985 or AC205413.4_FG001 or GRMZM2G176085 or AC205413.4_FG001 or GRMZM2G177792 or AC205413.4_FG001 or GRMZM2G313184 or AC205413.4_FG001 or AC197758.3_FG004 or AC205413.4_FG001 or AC211164.5_FG004 or AC205413.4_FG001 or GRMZM2G085198 or AC205413.4_FG001 or GRMZM2G130904 or AC205413.4_FG001 or GRMZM2G160327 or AC205413.4_FG001 or GRMZM2G448051 or AC205413.4_FG001 or GRMZM2G104109 or AC230013.2_FG002 or GRMZM2G023840 or AC230013.2_FG002 or GRMZM2G116846 or AC230013.2_FG002 or GRMZM2G061230 or AC230013.2_FG002 or GRMZM2G103169 or AC230013.2_FG002 or GRMZM2G410175 or AC230013.2_FG002 or GRMZM2G341934 or AC230013.2_FG002 or GRMZM2G150134 or AC230013.2_FG002 or GRMZM2G439422 or AC230013.2_FG002 or GRMZM2G047456 or AC230013.2_FG002 or GRMZM2G116823 or AC230013.2_FG002 or GRMZM2G033985 or AC230013.2_FG002 or GRMZM2G176085 or AC230013.2_FG002 or GRMZM2G177792 or AC230013.2_FG002 or GRMZM2G313184 or AC230013.2_FG002 or AC197758.3_FG004 or AC230013.2_FG002 or AC211164.5_FG004 or AC230013.2_FG002 or GRMZM2G085198 or AC230013.2_FG002 or GRMZM2G130904 or AC230013.2_FG002 or GRMZM2G160327 or AC230013.2_FG002 or GRMZM2G448051 or AC230013.2_FG002 or GRMZM2G104109 or GRMZM2G023840 or GRMZM2G116846 or GRMZM2G023840 or GRMZM2G061230 or GRMZM2G023840 or GRMZM2G103169 or GRMZM2G023840 or GRMZM2G410175 or GRMZM2G023840 or GRMZM2G341934 or GRMZM2G023840 or GRMZM2G150134 or GRMZM2G023840 or GRMZM2G439422 or GRMZM2G023840 or GRMZM2G047456 or GRMZM2G023840 or GRMZM2G116823 or GRMZM2G023840 or GRMZM2G033985 or GRMZM2G023840 or GRMZM2G176085 or GRMZM2G023840 or GRMZM2G177792 or GRMZM2G023840 or GRMZM2G313184 or GRMZM2G023840 or AC197758.3_FG004 or GRMZM2G023840 or AC211164.5_FG004 or GRMZM2G023840 or GRMZM2G085198 or GRMZM2G023840 or GRMZM2G130904 or GRMZM2G023840 or GRMZM2G160327 or GRMZM2G023840 or GRMZM2G448051 or GRMZM2G023840 or GRMZM2G104109 or GRMZM2G116846 or GRMZM2G061230 or GRMZM2G116846 or GRMZM2G103169 or GRMZM2G116846 or GRMZM2G410175 or GRMZM2G116846 or GRMZM2G341934 or GRMZM2G116846 or GRMZM2G150134 or GRMZM2G116846 or GRMZM2G439422 or GRMZM2G116846 or GRMZM2G047456 or GRMZM2G116846 or GRMZM2G116823 or GRMZM2G116846 or GRMZM2G033985 or GRMZM2G116846 or GRMZM2G176085 or GRMZM2G116846 or GRMZM2G177792 or GRMZM2G116846 or GRMZM2G313184 or GRMZM2G116846 or AC197758.3_FG004 or GRMZM2G116846 or AC211164.5_FG004 or GRMZM2G116846 or GRMZM2G085198 or GRMZM2G116846 or GRMZM2G130904 or GRMZM2G116846 or GRMZM2G160327 or GRMZM2G116846 or GRMZM2G448051 or GRMZM2G116846 or GRMZM2G104109 or GRMZM2G061230 or GRMZM2G103169 or GRMZM2G061230 or GRMZM2G410175 or GRMZM2G061230 or GRMZM2G341934 or GRMZM2G061230 or GRMZM2G150134 or GRMZM2G061230 or GRMZM2G439422 or GRMZM2G061230 or GRMZM2G047456 or GRMZM2G061230 or GRMZM2G116823 or GRMZM2G061230 or GRMZM2G033985 or GRMZM2G061230 or GRMZM2G176085 or GRMZM2G061230 or GRMZM2G177792 or GRMZM2G061230 or GRMZM2G313184 or GRMZM2G061230 or AC197758.3_FG004 or GRMZM2G061230 or AC211164.5_FG004 or GRMZM2G061230 or GRMZM2G085198 or GRMZM2G061230 or GRMZM2G130904 or GRMZM2G061230 or GRMZM2G160327 or GRMZM2G061230 or GRMZM2G448051 or GRMZM2G061230 or GRMZM2G104109 or GRMZM2G103169 or GRMZM2G410175 or GRMZM2G103169 or GRMZM2G341934 or GRMZM2G103169 or GRMZM2G150134 or GRMZM2G103169 or GRMZM2G439422 or GRMZM2G103169 or GRMZM2G047456 or GRMZM2G103169 or GRMZM2G116823 or GRMZM2G103169 or GRMZM2G033985 or GRMZM2G103169 or GRMZM2G176085 or GRMZM2G103169 or GRMZM2G177792 or GRMZM2G103169 or GRMZM2G313184 or GRMZM2G103169 or AC197758.3_FG004 or GRMZM2G103169 or AC211164.5_FG004 or GRMZM2G103169 or GRMZM2G085198 or GRMZM2G103169 or GRMZM2G130904 or GRMZM2G103169 or GRMZM2G160327 or GRMZM2G103169 or GRMZM2G448051 or GRMZM2G103169 or GRMZM2G104109 or GRMZM2G410175 or GRMZM2G341934 or GRMZM2G410175 or GRMZM2G150134 or GRMZM2G410175 or GRMZM2G439422 or GRMZM2G410175 or GRMZM2G047456 or GRMZM2G410175 or GRMZM2G116823 or GRMZM2G410175 or GRMZM2G033985 or GRMZM2G410175 or GRMZM2G176085 or GRMZM2G410175 or GRMZM2G177792 or GRMZM2G410175 or GRMZM2G313184 or GRMZM2G410175 or AC197758.3_FG004 or GRMZM2G410175 or AC211164.5_FG004 or GRMZM2G410175 or GRMZM2G085198 or GRMZM2G410175 or GRMZM2G130904 or GRMZM2G410175 or GRMZM2G160327 or GRMZM2G410175 or GRMZM2G448051 or GRMZM2G410175 or GRMZM2G104109 or GRMZM2G341934 or GRMZM2G150134 or GRMZM2G341934 or GRMZM2G439422 or GRMZM2G341934 or GRMZM2G047456 or GRMZM2G341934 or GRMZM2G116823 or GRMZM2G341934 or GRMZM2G033985 or GRMZM2G341934 or GRMZM2G176085 or GRMZM2G341934 or GRMZM2G177792 or GRMZM2G341934 or GRMZM2G313184 or GRMZM2G341934 or AC197758.3_FG004 or GRMZM2G341934 or AC211164.5_FG004 or GRMZM2G341934 or GRMZM2G085198 or GRMZM2G341934 or GRMZM2G130904 or GRMZM2G341934 or GRMZM2G160327 or GRMZM2G341934 or GRMZM2G448051 or GRMZM2G341934 or GRMZM2G104109 or GRMZM2G150134 or GRMZM2G439422 or GRMZM2G150134 or GRMZM2G047456 or GRMZM2G150134 or GRMZM2G116823 or GRMZM2G150134 or GRMZM2G033985 or GRMZM2G150134 or GRMZM2G176085 or GRMZM2G150134 or GRMZM2G177792 or GRMZM2G150134 or GRMZM2G313184 or GRMZM2G150134 or AC197758.3_FG004 or GRMZM2G150134 or AC211164.5_FG004 or GRMZM2G150134 or GRMZM2G085198 or GRMZM2G150134 or GRMZM2G130904 or GRMZM2G150134 or GRMZM2G160327 or GRMZM2G150134 or GRMZM2G448051 or GRMZM2G150134 or GRMZM2G104109 or GRMZM2G439422 or GRMZM2G047456 or GRMZM2G439422 or GRMZM2G116823 or GRMZM2G439422 or GRMZM2G033985 or GRMZM2G439422 or GRMZM2G176085 or GRMZM2G439422 or GRMZM2G177792 or GRMZM2G439422 or GRMZM2G313184 or GRMZM2G439422 or AC197758.3_FG004 or GRMZM2G439422 or AC211164.5_FG004 or GRMZM2G439422 or GRMZM2G085198 or GRMZM2G439422 or GRMZM2G130904 or GRMZM2G439422 or GRMZM2G160327 or GRMZM2G439422 or GRMZM2G448051 or GRMZM2G439422 or GRMZM2G104109 or GRMZM2G047456 or GRMZM2G116823 or GRMZM2G047456 or GRMZM2G033985 or GRMZM2G047456 or GRMZM2G176085 or GRMZM2G047456 or GRMZM2G177792 or GRMZM2G047456 or GRMZM2G313184 or GRMZM2G047456 or AC197758.3_FG004 or GRMZM2G047456 or AC211164.5_FG004 or GRMZM2G047456 or GRMZM2G085198 or GRMZM2G047456 or GRMZM2G130904 or GRMZM2G047456 or GRMZM2G160327 or GRMZM2G047456 or GRMZM2G448051 or GRMZM2G047456 or GRMZM2G104109 or GRMZM2G116823 or GRMZM2G033985 or GRMZM2G116823 or GRMZM2G176085 or GRMZM2G116823 or GRMZM2G177792 or GRMZM2G116823 or GRMZM2G313184 or GRMZM2G116823 or AC197758.3_FG004 or GRMZM2G116823 or AC211164.5_FG004 or GRMZM2G116823 or GRMZM2G085198 or GRMZM2G116823 or GRMZM2G130904 or GRMZM2G116823 or GRMZM2G160327 or GRMZM2G116823 or GRMZM2G448051 or GRMZM2G116823 or GRMZM2G104109 or GRMZM2G033985 or GRMZM2G176085 or GRMZM2G033985 or GRMZM2G177792 or GRMZM2G033985 or GRMZM2G313184 or GRMZM2G033985 or AC197758.3_FG004 or GRMZM2G033985 or AC211164.5_FG004 or GRMZM2G033985 or GRMZM2G085198 or GRMZM2G033985 or GRMZM2G130904 or GRMZM2G033985 or GRMZM2G160327 or GRMZM2G033985 or GRMZM2G448051 or GRMZM2G033985 or GRMZM2G104109 or GRMZM2G176085 or GRMZM2G177792 or GRMZM2G176085 or GRMZM2G313184 or GRMZM2G176085 or AC197758.3_FG004 or GRMZM2G176085 or AC211164.5_FG004 or GRMZM2G176085 or GRMZM2G085198 or GRMZM2G176085 or GRMZM2G130904 or GRMZM2G176085 or GRMZM2G160327 or GRMZM2G176085 or GRMZM2G448051 or GRMZM2G176085 or GRMZM2G104109 or GRMZM2G177792 or GRMZM2G313184 or GRMZM2G177792 or AC197758.3_FG004 or GRMZM2G177792 or AC211164.5_FG004 or GRMZM2G177792 or GRMZM2G085198 or GRMZM2G177792 or GRMZM2G130904 or GRMZM2G177792 or GRMZM2G160327 or GRMZM2G177792 or GRMZM2G448051 or GRMZM2G177792 or GRMZM2G104109 or GRMZM2G313184 or AC197758.3_FG004 or GRMZM2G313184 or AC211164.5_FG004 or GRMZM2G313184 or GRMZM2G085198 or GRMZM2G313184 or GRMZM2G130904 or GRMZM2G313184 or GRMZM2G160327 or GRMZM2G313184 or GRMZM2G448051 or GRMZM2G313184 or GRMZM2G104109 or AC197758.3_FG004 or AC211164.5_FG004 or AC197758.3_FG004 or GRMZM2G085198 or AC197758.3_FG004 or GRMZM2G130904 or AC197758.3_FG004 or GRMZM2G160327 or AC197758.3_FG004 or GRMZM2G448051 or AC197758.3_FG004 or GRMZM2G104109 or AC211164.5_FG004 or GRMZM2G085198 or AC211164.5_FG004 or GRMZM2G130904 or AC211164.5_FG004 or GRMZM2G160327 or AC211164.5_FG004 or GRMZM2G448051 or AC211164.5_FG004 or GRMZM2G104109 or GRMZM2G085198 or GRMZM2G130904 or GRMZM2G085198 or GRMZM2G160327 or GRMZM2G085198 or GRMZM2G448051 or GRMZM2G085198 or GRMZM2G104109 or GRMZM2G130904 or GRMZM2G160327 or GRMZM2G130904 or GRMZM2G448051 or GRMZM2G130904 or GRMZM2G104109 or GRMZM2G160327 or GRMZM2G448051 or GRMZM2G160327 or GRMZM2G104109 or GRMZM2G448051 or GRMZM2G104109.